Pathway: beta-Alanine metabolism - Staphylococcus aureus CA-347 (MRSA)
KEGG pathway sauc00410
Organism: Staphylococcus aureus CA-347 (MRSA) (Prokaryotes > Bacteria > Bacilli > Staphylococcus)
Derived from the reference map by orthology, which does not show that the pathway is active here.
Class: Metabolism > Metabolism of other amino acids

Reactions
  beta-Alanine <=> 3-Oxopropanoate. beta-Alanine + 2-Oxoglutarate <=> 3-Oxopropanoate + L-Glutamate (R00908, EC 2.6.1.19). Catalysed by 4-aminobutyrate aminotransferase: CA347_2680.
  beta-Alanine => Pantothenate. ATP + (R)-Pantoate + beta-Alanine <=> AMP + Diphosphate + Pantothenate (R02473, EC 6.3.2.1). Catalysed by pantoate--beta-alanine ligase: panC (CA347_2674).
  L-Aspartate => beta-Alanine. L-Aspartate <=> beta-Alanine + CO2 (R00489, EC 4.1.1.11). Catalysed by aspartate 1-decarboxylase: panD (CA347_2673).
  3-Aminopropanal => beta-Alanine. 3-Aminopropanal + NAD+ + H2O <=> beta-Alanine + NADH + H+ (R00904, EC 1.2.1.3). Catalysed by aldehyde dehydrogenase (NAD+): CA347_179, CA347_2201.
  4-Aminobutyraldehyde => 4-Aminobutanoate. 4-Aminobutyraldehyde + NAD+ + H2O <=> 4-Aminobutanoate + NADH + H+ (R02549, EC 1.2.1.3). Catalysed by aldehyde dehydrogenase (NAD+): CA347_179, CA347_2201.
